One subsystem of SRR9206002.asm1 (Gibbons-Lab/2021_microbiome_course_data), a genome-scale metabolic model of an organism or community that the file does not name: 9 reactions and 5 genes.
The model file names no subsystems; reactions are grouped by the subsystem or pathway that their identifiers have in BiGG, VMH, KEGG or MetaCyc, so a group may be only a fragment of its pathway.

reaction | equation | compartment | EC | gene rule | PMID
N-acetyl-D-mannosamine kinase | N-Acetyl-D-mannosamine + ATP → N-Acetyl-D-mannosamine 6-phosphate + ADP + H+ | cytosol | - | k141_28_33 | -
Alpha-D-Glucose 1-epimerase | D-Glucose ⇌ Beta-D-Glucose | cytosol | - | - | -
ATP D-glucose 6-phosphotransferase | ATP + Beta-D-Glucose → ADP + Beta D glucose 6 phosphate + H+ | cytosol | - | k141_22_57 | -
Gluconokinase | ATP + D-Gluconate → 6-Phospho-D-gluconate + ADP + H+ | cytosol | - | - | -
Aldose 1-epimerase | Alpha D-glucose ⇌ D-Glucose | cytosol | 5.1.3.3 | k141_29_67 | -
Hexokinase (D-glucose:ATP) | ATP + D-Glucose → ADP + D-Glucose 6-phosphate + H+ | cytosol | - | k141_22_57 | -
Hexokinase (D-fructose:ATP) | ATP + D-Fructose → ADP + D-Fructose 6-phosphate + H+ | cytosol | - | k141_8_79 | -
NAD synthase (nh3) | ATP + Deamino-NAD+ + Ammonium → AMP + NAD+ + Diphosphate + H+ | cytosol | - | k141_16_30 | -
Ribokinase reversible | ATP + D-Ribose → ADP + Alpha-D-Ribose 5-phosphate + H+ | cytosol | - | k141_8_79 | -

Subsystem: Carbohydrate Metabolism